Lysine biosynthesis in Gluconobacter oxydans H24
Subsystem of KBase model GCF_000311765.1, a genome-scale metabolic model of Gluconobacter oxydans H24. It holds 9 reactions and 6 genes.
The model file names no subsystems; reactions are grouped by the subsystem or pathway that their identifiers have in BiGG, VMH, KEGG or MetaCyc, so a group may be only a fragment of its pathway.

1. N6-Acetyl-LL-2,6-diaminoheptanedioate amidohydrolase, EC 3.5.1.47
   H2O + N-acetyl-LL-2,6-diaminopimelate <-> Acetate + LL-2,6-Diaminopimelate  (cytosol)
   Genes: B932_RS08615

2. LL-2,6-Diaminoheptanedioate 2-epimerase, EC 5.1.1.7
   LL-2,6-Diaminopimelate <-> meso-2,6-Diaminopimelate  (cytosol)
   Genes: B932_RS08000

3. UDP-N-acetylmuramoyl-L-alanyl-D-glutamate:(L)-meso-2,6-diaminoheptanedioate gamma-ligase (ADP-forming), EC 6.3.2.13
   ATP + meso-2,6-Diaminopimelate + UDP-N-acetylmuramoyl-L-alanyl-D-glutamate -> ADP + Phosphate + H+ + UDP-N-acetylmuramoyl-L-alanyl-D-gamma-glutamyl-meso-2-6-diaminopimelate  (cytosol)
   Genes: B932_RS10930

4. UDP-N-acetylmuramoyl-L-alanyl-D-glutamyl-meso-2,6-diaminoheptanedioate:D-alanyl-D-alanine ligase(ADP-forming), EC 6.3.2.10, 6.3.2.15
   ATP + Ala-Ala + UDP-N-acetylmuramoyl-L-alanyl-D-gamma-glutamyl-meso-2-6-diaminopimelate -> ADP + Phosphate + H+ + UDP-N-acetylmuramoyl-L-alanyl-D-glutamyl-6-carboxy-L-lysyl-D-alanyl- D-alanine  (cytosol)

5. meso-2,6-diaminoheptanedioate carboxy-lyase (L-lysine-forming), EC 4.1.1.20
   H+ + meso-2,6-Diaminopimelate -> CO2 + L-Lysine  (cytosol)
   Genes: B932_RS00185

6. N-Succinyl-LL-2,6-diaminoheptanedioate amidohydrolase, EC 3.5.1.18
   H2O + N-Succinyl-L-2,6-diaminopimelate <-> Succinate + LL-2,6-Diaminopimelate  (cytosol)
   Genes: B932_RS01115

7. rxn03012, EC 3.5.99.-
   L-2-Amino-6-oxopimelate -> H2O + H+ + tetrahydrodipicolinate  (cytosol)

8. Succinyl-CoA:2,3,4,5-tetrahydropyridine-2,6-dicarboxylate N-succinyltransferase, EC 2.3.1.117
   CoA + N-Succinyl-L-2-amino-6-oxopimelate -> H2O + Succinyl-CoA + tetrahydrodipicolinate  (cytosol)
   Genes: B932_RS01120

9. 2,3,4,5-Tetrahydrodipicolinate:NADP+ oxidoreductase, EC 1.3.1.26
   NADPH + H+ + Dihydrodipicolinate -> NADP + tetrahydrodipicolinate  (cytosol)

Genes: B932_RS08000, B932_RS08615, B932_RS10930, B932_RS00185, B932_RS01120, B932_RS01115